GCF_000154205.1_ASM15420v1_genomic (zimmmermann-kogadeeva-group/GEMsembler): pyridoxal 5'-phosphate salvage II (plants)
Organism: an organism or community that the file does not name
5 reactions and 1 gene.

1. Pyridoxamine-5'-phosphate:oxygen oxidoreductase (deaminating), EC 1.4.3.5
   H2O + O2 + Pyridoxamine phosphate → NH3 + H2O2 + Pyridoxal phosphate  (cytosol)
   Genes: NZ_DS362244.1_126286_125645

2. pyridoxine 5'-phosphate oxidase (anaerboic, EC 1.4.3.5
   NAD + Pyridoxine phosphate ⇌ H+ + NADH + Pyridoxal phosphate  (cytosol)
   Genes: NZ_DS362244.1_126286_125645

3. Pyridoxine 5-phosphate:oxygen oxidoreductase (deaminating), EC 1.4.3.5
   O2 + Pyridoxine phosphate → H2O2 + Pyridoxal phosphate  (cytosol)
   Genes: NZ_DS362244.1_126286_125645

4. Pyridoxamine:oxygen oxidoreductase (deaminating), EC 1.4.3.5
   H2O + O2 + PM → NH3 + H2O2 + Pyridoxal  (cytosol)
   Genes: NZ_DS362244.1_126286_125645

5. Pyridoxine:oxygen oxidoreductase (deaminating), EC 1.4.3.5
   O2 + Pyridoxol → H2O2 + Pyridoxal  (cytosol)
   Genes: NZ_DS362244.1_126286_125645